genome-scale metabolic model for Pseudomonas aeruginosa PAO1 (medeirosfilho1/Integration-paeruginosa): Glutathione metabolism
Organism: Pseudomonas aeruginosa PAO1
10 reactions and 12 genes.

- H2O + Cys-Gly => Glycine + L-Cysteine in the cytosol. membrane alanyl aminopeptidase (EC 3.4.11.1, 3.4.11.2, 3.4.11.23), encoded by (pepN [PA3083]) or (pepA [PA3831]). PROTEIN_ASSOCIATION: PepN or PepA
PROTEIN_CLASS: 3.4.11.1
SOURCE: Opt208964
DGR: -0.46
DGR_ERROR: 0.85
KEGG: R00899
METACYC: RXN-6622.c
BIGG: AMPTASECG|TRIA
IMO1056: null
KEGG_PATHWAY: Glutathione metabolism
METACYC_PATHWAY: Biosynthesis|Cofactor-Biosynthesis|PWY-4041|Reductants
MODELSEED_PATHWAY: null
REFERENCES: null
- ATP + Glycine + gamma-Glutamylcysteine => ADP + Phosphate + GSH + H+ in the cytosol. gamma-L-Glutamyl-L-cysteine:glycine ligase (ADP-forming) (EC 6.3.2.3), encoded by gshB [PA0407]. PROTEIN_ASSOCIATION: GshB
PROTEIN_CLASS: 6.3.2.3
SOURCE: iMO1056|Opt208964
DGR: -6.35
DGR_ERROR: 0.86
KEGG: R00497
METACYC: GLUTATHIONE-SYN-RXN.c
BIGG: GSH2|GTHS
IMO1056: GTHS
KEGG_PATHWAY: Glutathione metabolism
METACYC_PATHWAY: Biosynthesis|Cofactor-Biosynthesis|GLUTATHIONESYN-PWY|PWY-4041|Reductants
MODELSEED_PATHWAY: Scenario:Glutathione Redox Metabolism/Glutathione disulfide to Glutathione;Scenario:Glutathione Redox Metabolism/H2O2 to H2O by Glutathione;Scenario:Glutathione Redox Metabolism/Glutamate and Cysteine and Glycine to Glutathione
REFERENCES: null
- NADPH + H+ + Oxidized glutathione <=> NADP + 2 GSH in the cytosol. glutathione:NADP+ oxidoreductase (EC 1.6.4.2, 1.8.1.7), encoded by gor [PA2025]. PROTEIN_ASSOCIATION: Gor
PROTEIN_CLASS: 1.6.4.2|1.8.1.7
SOURCE: iMO1056|Opt208964
DGR: 2.92
DGR_ERROR: 2.04
KEGG: R00115
METACYC: GLUTATHIONE-REDUCT-NADPH-RXN.c
BIGG: GLR1|GTHO|GTHOr|GTHRD
IMO1056: GTHRD
KEGG_PATHWAY: Glutathione metabolism
METACYC_PATHWAY: Biosynthesis|Cofactor-Biosynthesis|GLUT-REDOX-PWY|PWY-4081|Reductants
MODELSEED_PATHWAY: Scenario:Glutathione Redox Metabolism/Glutathione disulfide to Glutathione;Scenario:Glutathione Redox Metabolism/H2O2 to H2O by Glutathione;Scenario:Glutathione Redox Metabolism/Glutamate and Cysteine and Glycine to Glutathione
REFERENCES: null
- H2O2 + 2 GSH => 2 H2O + Oxidized glutathione in the cytosol. Glutathione:hydrogen-peroxide oxidoreductase (EC 1.11.1.9), encoded by (PA0838) or (PA1287). PROTEIN_ASSOCIATION: PA0838 or PA1287
PROTEIN_CLASS: 1.11.1.9
SOURCE: Opt208964
DGR: -74.15
DGR_ERROR: 2.08
KEGG: R00274
METACYC: GLUTATHIONE-PEROXIDASE-RXN.c
BIGG: GPX1|GPX2|GSHPO|GTHP|GTHPe|HYR1
IMO1056: null
KEGG_PATHWAY: Glutathione metabolism
METACYC_PATHWAY: Biosynthesis|Cofactor-Biosynthesis|PWY-4081|Reductants
MODELSEED_PATHWAY: Scenario:Glutathione Redox Metabolism/Glutathione disulfide to Glutathione;Scenario:Glutathione Redox Metabolism/H2O2 to H2O by Glutathione;Scenario:Glutathione Redox Metabolism/Glutamate and Cysteine and Glycine to Glutathione
REFERENCES: null
- 2 GSH + Dehydroascorbate <=> L-Ascorbate + H+ + Oxidized glutathione in the cytosol. Glutathione:dehydroascorbate oxidoreductase (EC 1.8.5.1), no gene assigned. PROTEIN_ASSOCIATION: null
PROTEIN_CLASS: 1.8.5.1
SOURCE: Curation
DGR: 10.01
DGR_ERROR: 2.24
KEGG: R01108
METACYC: 1.8.5.1-RXN.c
BIGG: null
IMO1056: null
KEGG_PATHWAY: Glutathione metabolism
METACYC_PATHWAY: null
MODELSEED_PATHWAY: null
REFERENCES: null
- H2O2 + L-Ascorbate + H+ => 2 H2O + Dehydroascorbate in the cytosol. L-Ascorbate:hydrogen-peroxide oxidoreductase (EC 1.11.1.11), no gene assigned. PROTEIN_ASSOCIATION: null
PROTEIN_CLASS: 1.11.1.11
SOURCE: Curation
DGR: -84.15
DGR_ERROR: 1.79
KEGG: R00644
METACYC: RXN-12440.c
BIGG: null
IMO1056: null
KEGG_PATHWAY: Glutathione metabolism
METACYC_PATHWAY: null
MODELSEED_PATHWAY: null
REFERENCES: null
- ATP + L-Glutamate + L-Cysteine => ADP + Phosphate + H+ + gamma-Glutamylcysteine in the cytosol. L-Glutamate:L-cysteine gamma-ligase (ADP-forming) (EC 6.3.2.2), encoded by gshA [PA5203]. PROTEIN_ASSOCIATION: GshA
PROTEIN_CLASS: 6.3.2.2
SOURCE: iMO1056|Opt208964
DGR: -6.35
DGR_ERROR: 0.86
KEGG: R00894
METACYC: GLUTCYSLIG-RXN.c
BIGG: GLUCYS|GLUCYSL|GSH1
IMO1056: GLUCYSL
KEGG_PATHWAY: Glutathione metabolism
METACYC_PATHWAY: Biosynthesis|Cofactor-Biosynthesis|GLUTATHIONESYN-PWY|Other-biosynthesis|PWY-4041|PWY-6840|Reductants
MODELSEED_PATHWAY: Scenario:Glutathione Redox Metabolism/Glutathione disulfide to Glutathione;Scenario:Glutathione Redox Metabolism/H2O2 to H2O by Glutathione;Scenario:Glutathione Redox Metabolism/Glutamate and Cysteine and Glycine to Glutathione
REFERENCES: n
- H2O + GSH => L-Glutamate + Cys-Gly in the periplasm. Glutathione gamma-glutamylaminopeptidase (periplasm) (EC 2.3.2.2, 3.4.19.13), encoded by (PA0164) or (PA0361) or (ggt [PA1338]). PROTEIN_ASSOCIATION: Ggt or PA0164 or PA0361
PROTEIN_CLASS: 2.3.2.2|3.4.19.13
SOURCE: Opt208964
DGR: -0.46
DGR_ERROR: 0.85
KEGG: R00494
METACYC: RXN-12618.c
BIGG: GGTAe2
IMO1056: null
KEGG_PATHWAY: Glutathione metabolism
METACYC_PATHWAY: null
MODELSEED_PATHWAY: Scenario:Glutathione Redox Metabolism/Glutathione disulfide to Glutathione;Scenario:Glutathione Redox Metabolism/H2O2 to H2O by Glutathione;Scenario:Glutathione Redox Metabolism/Glutamate and Cysteine and Glycine to Glutathione
REFERENCES: null
- H2O2 + 2 GSH => 2 H2O + Oxidized glutathione in the periplasm. Glutathionehydrogen-peroxide oxidoreductase (periplasm), encoded by PA2826. PROTEIN_ASSOCIATION: PA2826
PROTEIN_CLASS: 1.11.1.9
SOURCE: Curation
DGR: null
DGR_ERROR: null
KEGG: R00274
METACYC: null
BIGG: null
IMO1056: null
KEGG_PATHWAY: null
METACYC_PATHWAY: null
MODELSEED_PATHWAY: null
REFERENCES: null
- 2 H2O + ATP + 5-Oxoproline => ADP + Phosphate + L-Glutamate + H+ in the cytosol. 5-Oxoproline amidohydrolase (ATP-hydrolysing) (EC 3.5.2.9), encoded by PA1605. PROTEIN_ASSOCIATION: PA1605
PROTEIN_CLASS: 3.5.2.9
SOURCE: Curation
DGR: -4.14
DGR_ERROR: 1.47
KEGG: R00251
METACYC: 5-OXOPROLINASE-ATP-HYDROLYSING-RXN.c
BIGG: OPAH
IMO1056: null
KEGG_PATHWAY: Glutathione metabolism
METACYC_PATHWAY: gamma-glutamyl cycle
MODELSEED_PATHWAY: Scenario:Glutathione Redox Metabolism/Glutathione disulfide to Glutathione;Scenario:Glutathione Redox Metabolism/H2O2 to H2O by Glutathione;Scenario:Glutathione Redox Metabolism/Glutamate and Cysteine and Glycine to Glutathione
REFERENCES: null